Glycine, serine and threonine metabolism in Clostridium beijerinckii
Subsystem of KBase model GCF_000833105.2, a genome-scale metabolic model of Clostridium beijerinckii. It holds 21 reactions and 33 genes.
The model file names no subsystems; reactions are grouped by the subsystem or pathway that their identifiers have in BiGG, VMH, KEGG or MetaCyc, so a group may be only a fragment of its pathway.

reaction | equation | compartment | EC | gene rule | PMID
rxn00337_c0: ATP:L-aspartate 4-phosphotransferase | ATP + L-Aspartate <-> ADP + 4-Phospho-L-aspartate | cytosol | 2.7.2.4 | LF65_RS06540 and LF65_RS23000 | -
rxn01643_c0: L-Aspartate-4-semialdehyde:NADP+ oxidoreductase (phosphorylating) | NADPH + H+ + 4-Phospho-L-aspartate -> NADP + Phosphate + L-Aspartate4-semialdehyde | cytosol | 1.2.1.11 | LF65_RS09535 and LF65_RS02905 | -
rxn01301_c0: L-Homoserine:NAD+ oxidoreductase | NAD + L-Homoserine <-> NADH + H+ + L-Aspartate4-semialdehyde | cytosol | 1.1.1.3 | LF65_RS08690 | -
rxn01302_c0: L-Homoserine:NADP+ oxidoreductase | NADP + L-Homoserine <-> NADPH + H+ + L-Aspartate4-semialdehyde | cytosol | 1.1.1.3 | LF65_RS08690 | -
rxn01102_c0: ATP:(R)-glycerate 3-phosphotransferase | ATP + Glycerate <-> ADP + H+ + 3-Phosphoglycerate | cytosol | 2.7.1.31 | LF65_RS24425 and LF65_RS12935 | -
rxn01101_c0: 3-Phospho-D-glycerate:NAD+ 2-oxidoreductase | NAD + 3-Phosphoglycerate <-> NADH + H+ + 3-Phosphonooxypyruvate | cytosol | 1.1.1.95 | LF65_RS25070 and LF65_RS27165 and LF65_RS19330 and LF65_RS11970 | -
rxn02914_c0: 3-Phosphoserine:2-oxoglutarate aminotransferase | 2-Oxoglutarate + phosphoserine <-> L-Glutamate + 3-Phosphonooxypyruvate | cytosol | 2.6.1.52 | LF65_RS00375 | -
rxn00433_c0: Sarcosine:oxygen oxidoreductase (demethylating) | H2O + O2 + Sarcosine -> H2O2 + Glycine + Formaldehyde | cytosol | 1.5.3.1 | LF65_RS24560 and LF65_RS02110 and LF65_RS24980 | -
rxn00692_c0: 5,10-Methylenetetrahydrofolate:glycine hydroxymethyltransferase | H2O + Glycine + 5-10-Methylenetetrahydrofolate <-> L-Serine + Tetrahydrofolate | cytosol | 2.1.2.1 | LF65_RS09975 | -
rxn00165_c0: L-serine ammonia-lyase | L-Serine -> NH3 + Pyruvate | cytosol | 4.2.1.13, 4.3.1.17, 4.3.1.19 | LF65_RS24515 and LF65_RS24520 and LF65_RS16015 | -
rxn01964_c0: L-serine hydro-lyase [adding 1-C-(indol-3-yl)glycerol 3-phosphate; L-tryptophan and glyceraldehyde-3-phosphate-forming] | L-Serine + Indoleglycerol phosphate -> H2O + L-Tryptophan + Glyceraldehyde3-phosphate | cytosol | 4.2.1.20 | LF65_RS09310 and LF65_RS09305 | -
rxn00541_c0: L-threonine acetaldehyde-lyase (glycine-forming) | L-Threonine <-> Glycine + Acetaldehyde | cytosol | 4.1.2.5 | LF65_RS22750 | -
rxn01013_c0: D-Glycerate:NADP+ 2-oxidoreductase | NADP + Glycerate <-> NADPH + H+ + Hydroxypyruvate | cytosol | 1.1.1.79, 1.1.1.81 | LF65_RS10360 | -
rxn01011_c0: D-Glycerate:NAD+ 2-oxidoreductase | NAD + Glycerate <-> NADH + H+ + Hydroxypyruvate | cytosol | 1.1.1.26, 1.1.1.29, 1.1.1.81 | LF65_RS10360 | -
rxn01300_c0: ATP:L-homoserine O-phosphotransferase | ATP + L-Homoserine <-> ADP + H+ + O-Phospho-L-homoserine | cytosol | 2.7.1.39 | LF65_RS06960 | -
rxn01069_c0: O-phospho-L-homoserine phosphate-lyase (adding water;L-threonine-forming) | H2O + O-Phospho-L-homoserine -> Phosphate + L-Threonine | cytosol | 4.2.3.1, 4.2.99.2 | LF65_RS06955 | -
rxn00737_c0: L-threonine ammonia-lyase (2-oxobutanoate-forming) | L-Threonine -> NH3 + 2-Oxobutyrate | cytosol | 4.3.1.19 | LF65_RS08740 and LF65_RS12540 | -
rxn01068_c0: L-Threonine:NAD+ oxidoreductase | NAD + L-Threonine <-> NADH + H+ + L-2-Amino-acetoacetate | cytosol | 1.1.1.103 | LF65_RS08280 and LF65_RS07990 | -
rxn00420_c0: O-phospho-L-serine phosphohydrolase | H2O + phosphoserine -> Phosphate + L-Serine | cytosol | 3.1.3.3 | LF65_RS05275 and LF65_RS23585 | -
rxn00742_c0: L-cystathionine cysteine-lyase (deaminating; 2-oxobutanoate-forming) | H2O + Cystathionine -> NH3 + L-Cysteine + 2-Oxobutyrate | cytosol | 4.4.1.1 | LF65_RS03435 | -
rxn10770_c0: choline dehydrogenase | NAD + Choline <-> NADH + H+ + Betaine aldehyde | cytosol | 1.1.1.1 | LF65_RS13755 | -

Genes: LF65_RS24515, LF65_RS24520, LF65_RS16015, LF65_RS06540, LF65_RS23000, LF65_RS24425, LF65_RS12935, LF65_RS09975, LF65_RS24560, LF65_RS02110, LF65_RS24980, LF65_RS08690, LF65_RS09535, LF65_RS02905, LF65_RS08740, LF65_RS12540, LF65_RS10360, LF65_RS06960, LF65_RS05275, LF65_RS23585, LF65_RS06955, LF65_RS25070, LF65_RS27165, LF65_RS19330, LF65_RS11970, LF65_RS08280, LF65_RS07990, LF65_RS03435, LF65_RS22750, LF65_RS13755, LF65_RS09310, LF65_RS09305, LF65_RS00375